Benzoate degradation in Acinetobacter baumannii OIFC143
Subsystem of AGORA2 Acinetobacter baumannii OIFC143, a genome-scale metabolic model of Acinetobacter baumannii OIFC143, version 2.01. It holds 11 reactions and 17 genes.

1. 2-Oxo-2,5-dihydrofuran-5-acetate delta3-delat2-isomerase (25K5O2AI), EC 5.3.3.4
   Muconolactone <-> 5-Oxo-4,5-dihydrofuran-2-acetate  (cytosol)
   Genes: ACIN5143_RS12875
   MetaNetX MNXR3657

2. 3-oxoadipate enol-lactone hydrolase (OXOAEL), EC 3.1.1.24
   5-Oxo-4,5-dihydrofuran-2-acetate + Water -> 3-Oxoadipate + proton  (cytosol)
   Genes: ACIN5143_RS13075 or ACIN5143_RS12900
   MetaNetX MNXR4008

3. protocatechuate 3,4-dioxygenase (34DCCBR), EC 1.13.11.3
   Protocatechuate + O2 -> 3-Carboxy-cis,cis-muconate + 2 proton  (cytosol)
   Genes: ACIN5143_RS13055 or ACIN5143_RS13060
   MetaNetX MNXR4119

4. 2-Carboxy-2,5-dihydro-5-oxofuran-2-acetate lyase (decyclizing) (PCAB), EC 5.5.1.2
   2-Carboxy-2,5-dihydro-5-oxofuran-2-acetate <-> 3-Carboxy-cis,cis-muconate + proton  (cytosol)
   Genes: ACIN5143_RS13080
   MetaNetX MNXR3655

5. 3-oxoadipyl-CoA thiolase (3OXCOAT), EC 2.3.1.174
   Coenzyme A + 3-Oxoadipyl-CoA -> Acetyl-CoA + Succinyl-CoA  (cytosol)

6. benzoate 1,2-dioxygenase (BZ12DOX), EC 1.14.12.10
   benzoate + proton + Nicotinamide adenine dinucleotide - reduced + O2 -> cis-1,2-dihydroxycyclohexa-3,5-diene-1-carboxylate + Nicotinamide adenine dinucleotide  (cytosol)
   Genes: (ACIN5143_RS11970 or ACIN5143_RS08740) or (ACIN5143_RS11975 or ACIN5143_RS08745 or ACIN5143_RS12945)
   MetaNetX MNXR986

7. 1,2-dihydrodihydroxybenzoate dehydrogenase (BZDIOLDH), EC 1.3.1.25
   cis-1,2-dihydroxycyclohexa-3,5-diene-1-carboxylate + Nicotinamide adenine dinucleotide -> Catechol + Carbon dioxide + proton + Nicotinamide adenine dinucleotide - reduced  (cytosol)
   Genes: ACIN5143_RS08730
   MetaNetX MNXR989

8. catechol 1,2-dioxygenase (CATDOX), EC 1.13.11.1
   Catechol + O2 -> cis,cis-Muconate + proton  (cytosol)
   Genes: ACIN5143_RS12880
   MetaNetX MNXR1048

9. muconate cycloisomerase (MUCCYCI), EC 5.5.1.1
   cis,cis-Muconate + proton <-> mucolactone  (cytosol)
   Genes: ACIN5143_RS12870
   MetaNetX MNXR3656

10. Benzoate 1,2-dioxygenase, NADP (BZ12DOXy), EC 1.14.12.10
   benzoate + proton + Nicotinamide adenine dinucleotide phosphate - reduced + O2 -> cis-1,2-dihydroxycyclohexa-3,5-diene-1-carboxylate + Nicotinamide adenine dinucleotide phosphate  (cytosol)
   Genes: (ACIN5143_RS11970 or ACIN5143_RS08740) or (ACIN5143_RS12945 or ACIN5143_RS08745 or ACIN5143_RS11975)
   MetaNetX MNXR16233

11. 4-carboxymuconolactone decarboxylase (CMLDC), EC 4.1.1.44
   2-Carboxy-2,5-dihydro-5-oxofuran-2-acetate + proton -> 5-Oxo-4,5-dihydrofuran-2-acetate + Carbon dioxide  (cytosol)
   Genes: ACIN5143_RS19240 or ACIN5143_RS09890 or ACIN5143_RS13065
   MetaNetX MNXR228